Path2Models BMID000000140932: Lysine degradation
Organism: Niastella koreensis (strain DSM 17620 / KACC 11465 / GR20-10)
11 reactions and 22 genes.
The model assigns no subsystems; reactions are grouped by the KEGG pathway of their KEGG reaction, so a group may be only a fragment of its pathway. Arrows are two-way because the pipeline did not curate directions.

reaction | equation | compartment | EC | gene rule | PMID
Acetyl-CoA:acetyl-CoA C-acetyltransferase | CoA + acetoacetyl-CoA(4-) <-> 2 acetyl-CoA(4-) | intracellular | 2.3.1.16, 2.3.1.9 | Niako_1583 | -
2-Oxoadipate:lipoamde 2-oxidoreductase(decarboxylating and acceptor-succinylating) | 2 H(+) + 2-oxoadipate(2-) + Enzyme N6-(lipoyl)lysine <-> CO(2) + [Dihydrolipoyllysine-residue succinyltransferase] S-glutaryldihydrolipoyllysine | intracellular | 1.2.4.2 | Niako_4239 or Niako_5041 | -
Glutaryl-CoA:dihydrolipoamide S-succinyltransferase | dihydrolipoylprotein + glutaryl-CoA(5-) <-> CoA + [Dihydrolipoyllysine-residue succinyltransferase] S-glutaryldihydrolipoyllysine | intracellular | 2.3.1.61 | Niako_4417 or Niako_5042 | -
Glutaryl-CoA:(acceptor) 2,3-oxidoreductase (decarboxylating) | CO(2) + crotonoyl-CoA(4-) + a reduced electron-transfer flavoprotein <-> Electron-transferring flavoprotein + glutaryl-CoA(5-) | intracellular | 1.3.8.6, 1.3.99.7 | Niako_4544 | -
(S)-3-Hydroxybutanoyl-CoA hydro-lyase | H2O + crotonoyl-CoA(4-) <-> (S)-3-hydroxybutanoyl-CoA(4-) | intracellular | 4.2.1.-, 4.2.1.116, 4.2.1.17, 4.2.1.55 | Niako_5627 or MetaCyc_GHC3_5688_MONOMER or MetaCyc_GHC3_6142_MONOMER or MetaCyc_GHC3_6269_MONOMER | -
(S)-3-Hydroxybutanoyl-CoA:NAD+ oxidoreductase | H(+) + NADH(2-) + acetoacetyl-CoA(4-) <-> (S)-3-hydroxybutanoyl-CoA(4-) + NAD(+) | intracellular | 1.1.1.157, 1.1.1.211, 1.1.1.35 | Niako_7332 or Niako_4564 or Niako_6635 | -
N6-(L-1,3-Dicarboxypropyl)-L-lysine:NAD+ oxidoreductase | H2O + L-saccharopine + NAD(+) <-> H(+) + NADH(2-) + allysine zwitterion + L-glutamate | intracellular | 1.5.1.9 | MetaCyc_GHC3_1652_MONOMER or MetaCyc_GHC3_2079_MONOMER or MetaCyc_GHC3_2674_MONOMER | -
L-2-Aminoadipate-6-semialdehyde:NADP+ 6-oxidoreductase | H2O + allysine zwitterion + NADP(+) <-> 2 H(+) + L-2-aminoadipate + NADPH | intracellular | 1.2.1.31 | MetaCyc_GHC3_1534_MONOMER | -
L-2-Aminoadipate-6-semialdehyde:NAD+ 6-oxidoreductase | H2O + allysine zwitterion + NAD(+) <-> 2 H(+) + NADH(2-) + L-2-aminoadipate | intracellular | 1.2.1.-, 1.2.1.31 | - | -
butanoyl-CoA:NADP+ 2,3-oxidoreductase | H(+) + crotonoyl-CoA(4-) + NADPH <-> butanoyl-CoA + NADP(+) | intracellular | 1.3.1.86 | MetaCyc_GHC3_1000_MONOMER or MetaCyc_GHC3_6566_MONOMER or MetaCyc_GHC3_7048_MONOMER | -
L-lysine,NADPH:oxygen oxidoreductase (6-hydroxylating) | H2O + N(6)-hydroxy-L-lysine zwitterion + NADP(+) <-> dioxygen + NADPH + L-lysinium(1+) | intracellular | 1.14.13.59 | Niako_2769 or MetaCyc_GHC3_2792_MONOMER | -

Genes: Niako_7332, Niako_4564, Niako_6635, Niako_1583, Niako_4239, Niako_5041, Niako_4544, Niako_2769, MetaCyc_GHC3_2792_MONOMER, Niako_4417, Niako_5042, Niako_5627, MetaCyc_GHC3_5688_MONOMER, MetaCyc_GHC3_6142_MONOMER, MetaCyc_GHC3_6269_MONOMER, MetaCyc_GHC3_1000_MONOMER, MetaCyc_GHC3_6566_MONOMER, MetaCyc_GHC3_7048_MONOMER, MetaCyc_GHC3_1652_MONOMER, MetaCyc_GHC3_2079_MONOMER, MetaCyc_GHC3_2674_MONOMER, MetaCyc_GHC3_1534_MONOMER